Pathway: Metabolic pathways - Anolis sagrei ordinatus (Brown anole) (part 10 of 13)
KEGG pathway asao01100
Organism: Anolis sagrei ordinatus (Brown anole) (Eukaryotes > Animals > Reptiles > Squamata)
Projected from a reference pathway through KEGG orthologs, so not all of it need apply to this organism.

[Further reactions]
- Biotin <=> Biotinyl-5'-AMP. ATP + Biotin <=> Diphosphate + Biotinyl-5'-AMP (R01074, EC 6.3.4.10, 6.3.4.11, 6.3.4.15, 6.3.4.9). Catalysed by biotin---protein ligase: HLCS (132771858).
- Biotinyl-5'-AMP <=> Holo-[carboxylase]. Biotinyl-5'-AMP + Apo-[carboxylase] <=> AMP + Holo-[carboxylase] (R05145, EC 6.3.4.10, 6.3.4.11, 6.3.4.15, 6.3.4.9). Catalysed by biotin---protein ligase: HLCS.
- HCO3- <=> CO2. HCO3- + H+ <=> CO2 + H2O (R10092, EC 4.2.1.1). Catalysed by carbonic anhydrase: CA12 (132762785), CA14 (132764160), CA6 (132764851), CA9 (132768878), CA8 (132774868), 132774957, 132774958, 132781634, CA5A (132783089), CA7 (132783317); carbonic anhydrase 2: 132774960; carbonic anhydrase 4: CA4 (132763493).
- Starch <=> alpha-D-Glucose. Starch + H2O <=> D-Glucose + Starch (R01790, EC 3.2.1.3). Catalysed by maltase-glucoamylase: SI.
- Starch <=> Dextrin. Starch <=> Dextrin + Maltose (R02112, EC 3.2.1.1). Catalysed by alpha-amylase: 132774192, 132774193.
- Maltodextrin <=> Maltose. Maltodextrin + H2O <=> Maltose (R11262, EC 3.2.1.1). Catalysed by alpha-amylase: 132774192, 132774193.
- Maltose <=> D-Glucose. Maltose + H2O <=> 2 D-Glucose (R00028, EC 3.2.1.20). Catalysed by alpha-glucosidase: 132777231; maltase-glucoamylase: SI; lysosomal alpha-glucosidase: GAA, 132782142; neutral alpha-glucosidase C: GANC.
- S-Adenosyl-L-homocysteine <=> S-Adenosyl-L-methionine. S-Adenosyl-L-methionine + Glycine <=> S-Adenosyl-L-homocysteine + Sarcosine (R00367, EC 2.1.1.20). Catalysed by glycine N-methyltransferase: GNMT (132761523).
- 6-Pyruvoyltetrahydropterin <=> 6-Lactoyl-5,6,7,8-tetrahydropterin. 6-Lactoyl-5,6,7,8-tetrahydropterin + NADP+ <=> 6-Pyruvoyltetrahydropterin + NADPH + H+ (R04285, EC 1.1.1.184, 1.1.1.21). Catalysed by aldehyde reductase: 132775667, 132775755, 132775756; carbonyl reductase 1: 132771863, 132771864.
- 6-Lactoyl-5,6,7,8-tetrahydropterin <=> Tetrahydrobiopterin. Tetrahydrobiopterin + NADP+ <=> 6-Lactoyl-5,6,7,8-tetrahydropterin + NADPH + H+ (R01813, EC 1.1.1.153). Catalysed by sepiapterin reductase: SPR.
- Tetrahydrobiopterin <=> Dihydrobiopterin. Dihydrobiopterin + NADH + H+ <=> Tetrahydrobiopterin + NAD+ (R01793, EC 1.5.1.34). Catalysed by dihydropteridine reductase: QDPR (132776360).
- 7,8-Dihydrobiopterin <=> Sepiapterin. 7,8-Dihydrobiopterin + NADP+ <=> Sepiapterin + NADPH + H+ (R02975, EC 1.1.1.153, 1.1.1.184). Catalysed by sepiapterin reductase: SPR; carbonyl reductase 1: 132771863, 132771864.
- Tetrahydrobiopterin <=> Dihydrobiopterin. Dihydrobiopterin + NADPH + H+ <=> Tetrahydrobiopterin + NADP+ (R01794, EC 1.5.1.34). Catalysed by dihydropteridine reductase: QDPR.
- Tetrahydrobiopterin <=> 4a-Hydroxytetrahydrobiopterin. L-Phenylalanine + Tetrahydrobiopterin + Oxygen <=> L-Tyrosine + 4a-Hydroxytetrahydrobiopterin (R07211, EC 1.14.16.1). Catalysed by phenylalanine-4-hydroxylase: PAH.
- 4a-Hydroxytetrahydrobiopterin <=> Dihydrobiopterin. 4a-Hydroxytetrahydrobiopterin <=> Dihydrobiopterin + H2O (R04734, EC 4.2.1.96). Catalysed by 4a-hydroxytetrahydrobiopterin dehydratase: 132766541, PCBD2 (132768899), PCBD1 (132771168).
- Tetrahydrobiopterin <=> 4a-Hydroxytetrahydrobiopterin. L-Tyrosine + Tetrahydrobiopterin + Oxygen <=> 3,4-Dihydroxy-L-phenylalanine + 4a-Hydroxytetrahydrobiopterin (R07212, EC 1.14.16.2). Catalysed by tyrosine 3-monooxygenase: TH, 132775713.
- Tetrahydrobiopterin <=> 4a-Hydroxytetrahydrobiopterin. L-Tryptophan + Tetrahydrobiopterin + Oxygen <=> 5-Hydroxy-L-tryptophan + 4a-Hydroxytetrahydrobiopterin (R07213, EC 1.14.16.4). Catalysed by tryptophan 5-monooxygenase: TPH1, TPH2.
- Tetrahydrobiopterin <=> 6-(1'-Hydroxy-2'-oxopropyl)-tetrahydropterin. Tetrahydrobiopterin + NADP+ <=> 6-(1'-Hydroxy-2'-oxopropyl)-tetrahydropterin + NADPH + H+ (R11764, EC 1.1.1.21). Catalysed by aldehyde reductase: 132775667, 132775755, 132775756.
- 6-(1'-Hydroxy-2'-oxopropyl)-tetrahydropterin <=> 6-Pyruvoyltetrahydropterin. 6-(1'-Hydroxy-2'-oxopropyl)-tetrahydropterin + NADP+ <=> 6-Pyruvoyltetrahydropterin + NADPH + H+ (R11763, EC 1.1.1.153). Catalysed by sepiapterin reductase: SPR.
- Tetrahydrobiopterin <=> 7,8-Dihydrobiopterin. Tetrahydrobiopterin + NADP+ <=> 7,8-Dihydrobiopterin + NADPH + H+ (R11765, EC 1.5.1.3). Catalysed by dihydrofolate reductase: DHFR.
- Naringenin <=> Naringenin 7-O-beta-D-glucoside. Naringenin 7-O-beta-D-glucoside + H2O <=> Naringenin + beta-D-Glucose (R13081, EC 3.2.1.21). Catalysed by beta-glucosidase: 132781454; beta-glucosidase: 132776348.
- N-Acetylneuraminate <=> N-Acetyl-D-mannosamine. N-Acetylneuraminate <=> N-Acetyl-D-mannosamine + Pyruvate (R01811, EC 4.1.3.3). Catalysed by N-acetylneuraminate lyase: NPL (132774395).
- Tyramine <=> 4-Hydroxyphenylacetaldehyde. Tyramine + H2O + Oxygen <=> 4-Hydroxyphenylacetaldehyde + Ammonia + Hydrogen peroxide (R02382, EC 1.4.3.21, 1.4.3.4). Catalysed by monoamine oxidase: 132771790, 132771791; primary-amine oxidase: 132770573, 132778380, 132778381, 132779633.
- Very-long-chain acyl-CoA <=> Very-long-chain trans-2,3-dehydroacyl-CoA. Very-long-chain acyl-CoA + NADP+ <=> Very-long-chain trans-2,3-dehydroacyl-CoA + NADPH + H+ (R10828, EC 1.3.1.93). Catalysed by very-long-chain enoyl-CoA reductase: TECR (132768478), 132774157.
- 1,3-Diaminopropane <=> 3-Aminopropanal. 1,3-Diaminopropane + Oxygen + H2O <=> 3-Aminopropanal + Ammonia + Hydrogen peroxide (R03139, EC 1.4.3.21). Catalysed by primary-amine oxidase: 132770573, 132778380, 132778381, 132779633.
- (S)-4-Hydroxymandelonitrile <=> Dhurrin. Dhurrin + H2O <=> (S)-4-Hydroxymandelonitrile + beta-D-Glucose (R10035, EC 3.2.1.21). Catalysed by beta-glucosidase: 132781454; beta-glucosidase: 132776348.
- Sphinganine <=> Sphinganine 1-phosphate. ATP + Sphinganine <=> ADP + Sphinganine 1-phosphate (R02976, EC 2.7.1.91). Catalysed by sphingosine kinase: SPHK1, SPHK2.
- Sphinganine 1-phosphate <=> Ethanolamine phosphate. Sphinganine 1-phosphate <=> Ethanolamine phosphate + Hexadecanal (R02464, EC 4.1.2.27). Catalysed by sphinganine-1-phosphate aldolase: SGPL1.
- Ethanolamine phosphate <=> Acetaldehyde. Ethanolamine phosphate + H2O <=> Acetaldehyde + Ammonia + Orthophosphate (R00748, EC 4.2.3.2). Catalysed by ethanolamine-phosphate phospho-lyase: ETNPPL (132776930).
- Sphinganine <=> Dihydroceramide. Dihydroceramide + H2O <=> Fatty acid + Sphinganine (R06518, EC 3.5.1.23). Catalysed by dihydroceramidase: ACER3 (132772287); acid ceramidase: ASAH1; neutral ceramidase: ASAH2.
- Sphinganine <=> Sphinganine 1-phosphate. Sphinganine 1-phosphate + H2O <=> Sphinganine + Orthophosphate (R06520, EC 3.1.3.4). Catalysed by phospholipid phosphatase: PLPP1, 132768073, PLPP3, PLPP2; sphingosine-1-phosphate phosphatase 1: SGPP1 (132761429); sphingosine-1-phosphate phosphotase 2: SGPP2 (132770678).
- Phytosphingosine <=> Phytoceramide. Phytoceramide + H2O <=> Fatty acid + Phytosphingosine (R06528, EC 3.5.1.23). Catalysed by acid ceramidase: ASAH1; neutral ceramidase: ASAH2.
- N-Acylsphingosine <=> Ceramide 1-phosphate. ATP + N-Acylsphingosine <=> ADP + Ceramide 1-phosphate (R01495, EC 2.7.1.138). Catalysed by ceramide kinase: 132767869, CERK (132776314).
- N-Acylsphingosine <=> Sphingosine. Acyl-CoA + Sphingosine <=> CoA + N-Acylsphingosine (R01496, EC 2.3.1.291, 2.3.1.297, 2.3.1.298, 2.3.1.299). Catalysed by sphingoid base N-stearoyltransferase: CERS1; sphingoid base N-palmitoyltransferase: CERS5, CERS6; very-long-chain ceramide synthase: CERS2, CERS4; very-long-chain ceramide synthase / ultra-long-chain ceramide synthase: CERS3.
- Sphingosine <=> Psychosine. UDP-alpha-D-galactose + Sphingosine <=> UDP + Psychosine (R01928, EC 2.4.1.47). Catalysed by ceramide galactosyltransferase: UGT8.
- Sphingosine <=> Sphingosine 1-phosphate. Sphingosine 1-phosphate + H2O <=> Sphingosine + Orthophosphate (R06521, EC 3.1.3.4). Catalysed by phospholipid phosphatase: PLPP1, 132768073, PLPP3, PLPP2; sphingosine-1-phosphate phosphatase 1: SGPP1; sphingosine-1-phosphate phosphotase 2: SGPP2.
- Sphingosine <=> Psychosine. Psychosine + H2O <=> D-Galactose + Sphingosine (R13179, EC 3.2.1.46). Catalysed by galactosylceramidase: GALC (132763551).
- N-Acylsphingosine <=> Glucosylceramide. Glucosylceramide + H2O <=> D-Glucose + N-Acylsphingosine (R01498, EC 3.2.1.45). Catalysed by glucosylceramidase: GBA1 (132764125), 132764137, 132764528, 132764607; non-lysosomal glucosylceramidase: GBA2 (132766795).
- N-Acylsphingosine <=> Sphingomyelin. Sphingomyelin + H2O <=> N-Acylsphingosine + Choline phosphate (R02541, EC 3.1.4.12). Catalysed by sphingomyelin phosphodiesterase: SMPD1 (132770312); sphingomyelin phosphodiesterase 2: SMPD2 (132773749); sphingomyelin phosphodiesterase 3: 132762748, 132775195, SMPD3 (132783027); sphingomyelin phosphodiesterase 4: SMPD4 (132781201); ectonucleotide pyrophosphatase/phosphodiesterase family member 7: ENPP7 (132768450), 132781550.
- N-Acylsphingosine <=> Galactosylceramide. Galactosylceramide + H2O <=> D-Galactose + N-Acylsphingosine (R03617, EC 3.2.1.46). Catalysed by galactosylceramidase: GALC.
- Galactosylceramide <=> GM4. Galactosylceramide + N-Acetylneuraminate <=> GM4 + H2O (R04018, EC 3.2.1.18). Catalysed by sialidase-1: NEU1 (132765260); sialidase-2/3/4: 132770100, NEU4 (132770728), 132772315, 132772316, 132772317.
- Galactosylceramide <=> Sulfatide. Sulfatide + H2O <=> Galactosylceramide + Sulfate (R04856, EC 3.1.6.8). Catalysed by arylsulfatase A: ARSA (132775602).
- N-Acylsphingosine <=> Ceramide 1-phosphate. Ceramide 1-phosphate + H2O <=> N-Acylsphingosine + Orthophosphate (R06522, EC 3.1.3.4). Catalysed by phospholipid phosphatase: PLPP1, 132768073, PLPP3, PLPP2; sphingosine-1-phosphate phosphatase 1: SGPP1; sphingosine-1-phosphate phosphotase 2: SGPP2.
- N-Acylsphingosine <=> Sphingomyelin. N-Acylsphingosine + Phosphatidylcholine <=> Sphingomyelin + 1,2-Diacyl-sn-glycerol (R08969, EC 2.7.8.27). Catalysed by sphingomyelin synthase / ceramide phosphoethanolamine synthase / phosphatidylethanolamine phospholipase C: SGMS1 (132771130), SGMS2 (132776938).
- S-(Hydroxymethyl)glutathione <=> S-Formylglutathione. S-(Hydroxymethyl)glutathione + NAD+ <=> S-Formylglutathione + NADH + H+ (R06983, EC 1.1.1.284). Catalysed by S-(hydroxymethyl)glutathione dehydrogenase / alcohol dehydrogenase: 132776989.
- S-Formylglutathione <=> Formate. S-Formylglutathione + H2O <=> Formate + Glutathione (R00527, EC 3.1.2.12). Catalysed by S-formylglutathione hydrolase: ESD (132781989).
- (GlcNAc)2 (Man)5 (Asn)1 <=> (GlcNAc)3 (Man)5 (Asn)1. UDP-N-acetyl-D-glucosamine + G00012 <=> UDP + G00013 (R05983, EC 2.4.1.101). Catalysed by alpha-1,3-mannosyl-glycoprotein beta-1,2-N-acetylglucosaminyltransferase: MGAT1 (132765164).
- (GalNAc)2 (GlcA)1 (S)2 <=> DWA-2. G12336 + H2O <=> DWA-2 + N-Acetylgalactosamine 4-sulfate (R07825, EC 3.2.1.35). Catalysed by hyaluronoglucosaminidase: HYAL3, HYAL1, HYAL2, 132769175, 132775392, 132777179, 132777180.
- Molybdoenzyme molybdenum cofactor <=> Thio-molybdenum cofactor. Molybdoenzyme molybdenum cofactor + L-Cysteine + Reduced acceptor + H+ <=> Thio-molybdenum cofactor + L-Alanine + H2O + Acceptor (R11583, EC 2.8.1.9). Catalysed by molybdenum cofactor sulfurtransferase: MOCOS (132778464).
- Dopamine <=> 3,4-Dihydroxyphenylacetaldehyde. Dopamine + H2O + Oxygen <=> 3,4-Dihydroxyphenylacetaldehyde + Ammonia + Hydrogen peroxide (R04300, EC 1.4.3.21, 1.4.3.4). Catalysed by monoamine oxidase: 132771790, 132771791; primary-amine oxidase: 132770573, 132778380, 132778381, 132779633.
- Dopamine <=> 3-Methoxytyramine. S-Adenosyl-L-methionine + Dopamine <=> S-Adenosyl-L-homocysteine + 3-Methoxytyramine (R04301, EC 2.1.1.6). Catalysed by catechol O-methyltransferase: TOMT (132770291), COMT (132781585).
- 3-Methoxytyramine <=> 3-Methoxy-4-hydroxyphenylacetaldehyde. 3-Methoxytyramine + H2O + Oxygen <=> 3-Methoxy-4-hydroxyphenylacetaldehyde + Hydrogen peroxide + Ammonia (R04890, EC 1.4.3.4). Catalysed by monoamine oxidase: 132771790, 132771791.
- 3-Methoxy-4-hydroxyphenylacetaldehyde <=> Homovanillate. 3-Methoxy-4-hydroxyphenylacetaldehyde + NAD+ + H2O <=> Homovanillate + NADH + H+ (R04888, EC 1.2.1.5). Catalysed by aldehyde dehydrogenase (NAD(P)+): 132761915, 132773317.
- Homovanillate <=> 3,4-Dihydroxyphenylacetate. S-Adenosyl-L-methionine + 3,4-Dihydroxyphenylacetate <=> S-Adenosyl-L-homocysteine + Homovanillate (R03304, EC 2.1.1.6). Catalysed by catechol O-methyltransferase: TOMT, COMT.
- 3-Methoxy-4-hydroxyphenylacetaldehyde <=> Homovanillate. 3-Methoxy-4-hydroxyphenylacetaldehyde + NADP+ + H2O <=> Homovanillate + NADPH + H+ (R04889, EC 1.2.1.5). Catalysed by aldehyde dehydrogenase (NAD(P)+): 132761915, 132773317.
- gamma-L-Glutamyl-L-cysteine <=> 5-Oxoproline + L-Cysteine (R02743, EC 4.3.2.9). Catalysed by gamma-glutamylcyclotransferase: GGCT (132778648).
- 5-Oxoproline <=> L-Glutamate. ATP + 5-Oxoproline + 2 H2O <=> ADP + Orthophosphate + L-Glutamate (R00251, EC 3.5.2.9). Catalysed by 5-oxoprolinase (ATP-hydrolysing): OPLAH (132775194), 132777293.
- Propanoate <=> Propanoyl-CoA. ATP + Propanoate + CoA <=> AMP + Diphosphate + Propanoyl-CoA (R00925, EC 6.2.1.1, 6.2.1.17). Catalysed by acetyl-CoA synthetase: ACSS1, 132764583, ACSS2; propionyl-CoA synthetase: ACSS3 (132776130).
- D-Tagatose 6-phosphate <=> D-Tagatose 1,6-bisphosphate. D-Tagatose 6-phosphate + ATP <=> D-Tagatose 1,6-bisphosphate + ADP (R03236, EC 2.7.1.11). Catalysed by 6-phosphofructokinase 1: 132767708, PFKL, PFKP.
- D-Tagatose 6-phosphate <=> D-Tagatose 1,6-bisphosphate. CTP + D-Tagatose 6-phosphate <=> CDP + D-Tagatose 1,6-bisphosphate (R03237, EC 2.7.1.11). Catalysed by 6-phosphofructokinase 1: 132767708, PFKL, PFKP.
- D-Tagatose 6-phosphate <=> D-Tagatose 1,6-bisphosphate. UTP + D-Tagatose 6-phosphate <=> UDP + D-Tagatose 1,6-bisphosphate (R03238, EC 2.7.1.11). Catalysed by 6-phosphofructokinase 1: 132767708, PFKL, PFKP.
- D-Tagatose 6-phosphate <=> D-Tagatose 1,6-bisphosphate. ITP + D-Tagatose 6-phosphate <=> IDP + D-Tagatose 1,6-bisphosphate (R03239, EC 2.7.1.11). Catalysed by 6-phosphofructokinase 1: 132767708, PFKL, PFKP.
- D-myo-Inositol 1,4,5-trisphosphate <=> 1D-myo-Inositol 1,4-bisphosphate. D-myo-Inositol 1,4,5-trisphosphate + H2O <=> 1D-myo-Inositol 1,4-bisphosphate + Orthophosphate (R03394, EC 3.1.3.56). Catalysed by inositol polyphosphate 5-phosphatase INPP5A: INPP5A; inositol polyphosphate 5-phosphatase INPP5J/K: INPP5K, INPP5J.
- 1D-myo-Inositol 1,4-bisphosphate <=> myo-Inositol 4-phosphate. 1D-myo-Inositol 1,4-bisphosphate + H2O <=> myo-Inositol 4-phosphate + Orthophosphate (R03393, EC 3.1.3.57). Catalysed by inositol polyphosphate 1-phosphatase: INPP1.
- myo-Inositol 4-phosphate <=> myo-Inositol. myo-Inositol 4-phosphate + H2O <=> myo-Inositol + Orthophosphate (R01186, EC 3.1.3.25). Catalysed by myo-inositol-1(or 4)-monophosphatase: IMPA2, IMPA1.
- D-myo-Inositol 1,4,5-trisphosphate <=> 1D-myo-Inositol 1,3,4,5-tetrakisphosphate. 1D-myo-Inositol 1,3,4,5-tetrakisphosphate + H2O <=> D-myo-Inositol 1,4,5-trisphosphate + Orthophosphate (R03434, EC 3.1.3.62). Catalysed by multiple inositol-polyphosphate phosphatase / 2,3-bisphosphoglycerate 3-phosphatase: MINPP1.
- 1D-myo-Inositol 1,3,4,5-tetrakisphosphate <=> 1D-myo-Inositol 1,3,4-trisphosphate. ATP + 1D-myo-Inositol 1,3,4-trisphosphate <=> ADP + 1D-myo-Inositol 1,3,4,5-tetrakisphosphate (R03428, EC 2.7.1.159). Catalysed by inositol-1,3,4-trisphosphate 5/6-kinase / inositol-tetrakisphosphate 1-kinase: ITPK1.
- D-myo-Inositol 1,4,5-trisphosphate <=> 1D-myo-Inositol 1,4,5,6-tetrakisphosphate. ATP + D-myo-Inositol 1,4,5-trisphosphate <=> ADP + 1D-myo-Inositol 1,4,5,6-tetrakisphosphate (R05800, EC 2.7.1.151). Catalysed by inositol-polyphosphate multikinase: IPMK.
- 1D-myo-Inositol 1,4,5,6-tetrakisphosphate <=> 1D-myo-Inositol 1,3,4,5,6-pentakisphosphate. ATP + 1D-myo-Inositol 1,4,5,6-tetrakisphosphate <=> ADP + 1D-myo-Inositol 1,3,4,5,6-pentakisphosphate (R05801, EC 2.7.1.151). Catalysed by inositol-polyphosphate multikinase: IPMK.
- Putrescine <=> 4-Aminobutyraldehyde. Putrescine + Oxygen + H2O <=> 4-Aminobutyraldehyde + Ammonia + Hydrogen peroxide (R01151, EC 1.4.3.22). Catalysed by diamine oxidase: AOC1.
- 4-Aminobutyraldehyde <=> 4-Aminobutanoate. 4-Aminobutyraldehyde + NADP+ + H2O <=> 4-Aminobutanoate + NADPH + H+ (R01986, EC 1.2.1.3). Catalysed by aldehyde dehydrogenase (NAD+): 132763267, ALDH16A1, ALDH2; aldehyde dehydrogenase family 9 member A1: ALDH9A1; aldehyde dehydrogenase family 7 member A1: ALDH7A1.
- 4-Aminobutyraldehyde <=> 4-Aminobutanoate. 4-Aminobutyraldehyde + NAD+ + H2O <=> 4-Aminobutanoate + NADH + H+ (R02549, EC 1.2.1.3). Catalysed by aldehyde dehydrogenase (NAD+): 132763267, ALDH16A1, ALDH2; aldehyde dehydrogenase family 9 member A1: ALDH9A1; aldehyde dehydrogenase family 7 member A1: ALDH7A1.
- N-Methylputrescine <=> 1-Methylpyrrolinium. N-Methylputrescine + Oxygen + H+ <=> 1-Methylpyrrolinium + Hydrogen peroxide + Ammonia (R04027, EC 1.4.3.21). Catalysed by primary-amine oxidase: 132770573, 132778380, 132778381, 132779633.
- Putrescine <=> N-Acetylputrescine. Acetyl-CoA + Putrescine <=> CoA + N-Acetylputrescine (R01154, EC 2.3.1.57). Catalysed by diamine N-acetyltransferase: SATL1 (132762989), SAT1 (132771734), 132777517, 132777554, 132779174, 132779179, 132779180, 132779295.
- Spermidine <=> Spermine. S-Adenosylmethioninamine + Spermidine <=> 5'-Methylthioadenosine + Spermine (R02869, EC 2.5.1.22). Catalysed by spermine synthase: SMS (132771728).
- 5-Hydroxy-L-tryptophan <=> 5-Hydroxy-N-formylkynurenine. 5-Hydroxy-L-tryptophan + Oxygen <=> 5-Hydroxy-N-formylkynurenine (R02702, EC 1.13.11.52). Catalysed by indoleamine 2,3-dioxygenase: IDO2.
- 5-Hydroxy-N-formylkynurenine <=> 5-Hydroxykynurenine. 5-Hydroxy-N-formylkynurenine + H2O <=> 5-Hydroxykynurenine + Formate (R04911, EC 3.5.1.9). Catalysed by arylformamidase: AFMID.
- L-Noradrenaline <=> 3,4-Dihydroxymandelaldehyde. L-Noradrenaline + H2O + Oxygen <=> 3,4-Dihydroxymandelaldehyde + Ammonia + Hydrogen peroxide (R02532, EC 1.4.3.4). Catalysed by monoamine oxidase: 132771790, 132771791.
- 3,4-Dihydroxymandelaldehyde <=> L-Adrenaline. L-Adrenaline + H2O + Oxygen <=> 3,4-Dihydroxymandelaldehyde + Methylamine + Hydrogen peroxide (R02919, EC 1.4.3.4). Catalysed by monoamine oxidase: 132771790, 132771791.
- L-Adrenaline <=> L-Metanephrine. S-Adenosyl-L-methionine + L-Adrenaline <=> S-Adenosyl-L-homocysteine + L-Metanephrine (R02920, EC 2.1.1.6). Catalysed by catechol O-methyltransferase: TOMT, COMT.
- L-Metanephrine <=> 3-Methoxy-4-hydroxyphenylglycolaldehyde. L-Metanephrine + H2O + Oxygen <=> 3-Methoxy-4-hydroxyphenylglycolaldehyde + Hydrogen peroxide + Methylamine (R04894, EC 1.4.3.4). Catalysed by monoamine oxidase: 132771790, 132771791.
- 3-Methoxy-4-hydroxyphenylglycolaldehyde <=> 3-Methoxy-4-hydroxymandelate. 3-Methoxy-4-hydroxyphenylglycolaldehyde + NAD+ + H2O <=> 3-Methoxy-4-hydroxymandelate + NADH + H+ (R04891, EC 1.2.1.5). Catalysed by aldehyde dehydrogenase (NAD(P)+): 132761915, 132773317.
- 3-Methoxy-4-hydroxyphenylglycolaldehyde <=> 3-Methoxy-4-hydroxymandelate. 3-Methoxy-4-hydroxyphenylglycolaldehyde + NADP+ + H2O <=> 3-Methoxy-4-hydroxymandelate + NADPH + H+ (R04892, EC 1.2.1.5). Catalysed by aldehyde dehydrogenase (NAD(P)+): 132761915, 132773317.
- 3,4-Dihydroxymandelaldehyde <=> 3,4-Dihydroxyphenylethyleneglycol. 3,4-Dihydroxyphenylethyleneglycol + NAD+ <=> 3,4-Dihydroxymandelaldehyde + NADH + H+ (R04880, EC 1.1.1.1). Catalysed by S-(hydroxymethyl)glutathione dehydrogenase / alcohol dehydrogenase: 132776989; alcohol dehydrogenase 1/7: 132775492, 132775493, 132776976, 132776977, 132776978, 132776979, 132776982, 132776984, 132776985, 132776986, 132776987.
- 3,4-Dihydroxyphenylethyleneglycol <=> 3-Methoxy-4-hydroxyphenylethyleneglycol. S-Adenosyl-L-methionine + 3,4-Dihydroxyphenylethyleneglycol <=> S-Adenosyl-L-homocysteine + 3-Methoxy-4-hydroxyphenylethyleneglycol (R04881, EC 2.1.1.6). Catalysed by catechol O-methyltransferase: TOMT, COMT.
- 3,4-Dihydroxymandelaldehyde <=> 3,4-Dihydroxymandelate. 3,4-Dihydroxymandelaldehyde + NAD+ + H2O <=> 3,4-Dihydroxymandelate + NADH + H+ (R04882, EC 1.2.1.5). Catalysed by aldehyde dehydrogenase (NAD(P)+): 132761915, 132773317.
- 3,4-Dihydroxymandelate <=> 3-Methoxy-4-hydroxymandelate. S-Adenosyl-L-methionine + 3,4-Dihydroxymandelate <=> S-Adenosyl-L-homocysteine + 3-Methoxy-4-hydroxymandelate (R04887, EC 2.1.1.6). Catalysed by catechol O-methyltransferase: TOMT, COMT.
- 3,4-Dihydroxymandelaldehyde <=> 3,4-Dihydroxymandelate. 3,4-Dihydroxymandelaldehyde + NADP+ + H2O <=> 3,4-Dihydroxymandelate + NADPH + H+ (R04883, EC 1.2.1.5). Catalysed by aldehyde dehydrogenase (NAD(P)+): 132761915, 132773317.
- L-Noradrenaline <=> L-Normetanephrine. S-Adenosyl-L-methionine + L-Noradrenaline <=> S-Adenosyl-L-homocysteine + L-Normetanephrine (R02534, EC 2.1.1.6). Catalysed by catechol O-methyltransferase: TOMT, COMT.
- L-Normetanephrine <=> 3-Methoxy-4-hydroxyphenylglycolaldehyde. L-Normetanephrine + H2O + Oxygen <=> 3-Methoxy-4-hydroxyphenylglycolaldehyde + Ammonia + Hydrogen peroxide (R04893, EC 1.4.3.4). Catalysed by monoamine oxidase: 132771790, 132771791.
- L-Glutamate 5-semialdehyde <=> L-Glutamate. L-Glutamate 5-semialdehyde + NAD+ + H2O <=> L-Glutamate + NADH + H+ (R00245, EC 1.2.1.88). Catalysed by 1-pyrroline-5-carboxylate dehydrogenase: ALDH4A1.
- 3'-Phosphoadenylyl sulfate <=> Adenylyl sulfate. 3'-Phosphoadenylyl sulfate + H2O <=> Adenylyl sulfate + Orthophosphate (R00508, EC 3.1.3.7). Catalysed by 3'(2'), 5'-bisphosphate nucleotidase: BPNT1 (132761408); Golgi-resident PAP phosphatase: BPNT2 (132779079).
- D-Galactose <=> Galactitol. D-Galactose + NADH + H+ <=> Galactitol + NAD+ (R01093, EC 1.1.1.21). Catalysed by aldehyde reductase: 132775667, 132775755, 132775756.
- D-Galactose <=> Galactitol. D-Galactose + NADPH + H+ <=> Galactitol + NADP+ (R01095, EC 1.1.1.21). Catalysed by aldehyde reductase: 132775667, 132775755, 132775756.
- UDP-alpha-D-galactose <=> Lactose. UDP-alpha-D-galactose + D-Glucose <=> UDP + Lactose (R00503, EC 2.4.1.22). Catalysed by beta-1,4-galactosyltransferase 1: B4GALT1; beta-1,4-galactosyltransferase 2: B4GALT2.
- Lactose <=> alpha-D-Glucose + D-Galactose. Lactose + H2O <=> alpha-D-Glucose + D-Galactose (R01678, EC 3.2.1.108, 3.2.1.23). Catalysed by lactase-phlorizin hydrolase: LCT (132761769); beta-galactosidase: GLB1.
- Raffinose <=> Sucrose. Raffinose + H2O <=> D-Galactose + Sucrose (R01103, EC 3.2.1.22). Catalysed by alpha-galactosidase: GLA (132763032).
- Melibiose <=> D-Glucose. Melibiose + H2O <=> D-Galactose + D-Glucose (R01101, EC 3.2.1.22). Catalysed by alpha-galactosidase: GLA.
- D-Gal alpha 1->6D-Gal alpha 1->6D-Glucose <=> D-Galactose. D-Gal alpha 1->6D-Gal alpha 1->6D-Glucose + H2O <=> D-Galactose + Melibiose (R05549, EC 3.2.1.22). Catalysed by alpha-galactosidase: GLA.
- Raffinose <=> Stachyose. Stachyose + H2O <=> Raffinose + D-Galactose (R03634, EC 3.2.1.22). Catalysed by alpha-galactosidase: GLA.
- 1-Alkyl-2-acylglycerol <=> 1-Alkyl-2-acylglycerophosphoethanolamine. CDP-ethanolamine + 1-Alkyl-2-acylglycerol <=> CMP + 1-Alkyl-2-acylglycerophosphoethanolamine (R06364, EC 2.7.8.1). Catalysed by ethanolaminephosphotransferase: SELENOI, 132774803; choline/ethanolamine phosphotransferase: CEPT1.
- sn-Glycerol 3-phosphate <=> Glycerone phosphate. sn-Glycerol 3-phosphate + NAD+ <=> Glycerone phosphate + NADH + H+ (R00842, EC 1.1.1.8). Catalysed by glycerol-3-phosphate dehydrogenase (NAD+): GPD1 (132768290), 132774800, GPD1L (132778669).
- sn-Glycerol 3-phosphate <=> Glycerol. ATP + Glycerol <=> ADP + sn-Glycerol 3-phosphate (R00847, EC 2.7.1.30). Catalysed by glycerol kinase: GK (132771749).
- sn-Glycerol 3-phosphate <=> Glycerone phosphate. sn-Glycerol 3-phosphate + FAD <=> Glycerone phosphate + FADH2 (R00848, EC 1.1.5.3). Catalysed by glycerol-3-phosphate dehydrogenase: GPD2 (132776022).
- Acylglycerone phosphate <=> O-Alkylglycerone phosphate. Acylglycerone phosphate + Long-chain alcohol <=> O-Alkylglycerone phosphate + Long-chain acid anion (R04311, EC 2.5.1.26). Catalysed by alkyldihydroxyacetonephosphate synthase: AGPS (132777259).
- 1-Alkyl-2-acetyl-sn-glycerol <=> 2-Acetyl-1-alkyl-sn-glycero-3-phosphocholine. CDP-choline + 1-Alkyl-2-acetyl-sn-glycerol <=> CMP + 2-Acetyl-1-alkyl-sn-glycero-3-phosphocholine (R04321, EC 2.7.8.2). Catalysed by diacylglycerol cholinephosphotransferase: CHPT1, 132779658; choline/ethanolamine phosphotransferase: CEPT1.
- 2-Acetyl-1-alkyl-sn-glycero-3-phosphocholine <=> 1-Organyl-2-lyso-sn-glycero-3-phosphocholine. Acetyl-CoA + 1-Organyl-2-lyso-sn-glycero-3-phosphocholine <=> CoA + 2-Acetyl-1-alkyl-sn-glycero-3-phosphocholine (R03437, EC 2.3.1.67). Catalysed by lysophosphatidylcholine acyltransferase / lyso-PAF acetyltransferase: LPCAT1 (132774472), LPCAT2 (132783121); lysophospholipid acyltransferase: LPCAT4 (132777708).
- 1-Organyl-2-lyso-sn-glycero-3-phosphocholine <=> 1-Radyl-2-acyl-sn-glycero-3-phosphocholine. Acyl-CoA + 1-Organyl-2-lyso-sn-glycero-3-phosphocholine <=> CoA + 1-Radyl-2-acyl-sn-glycero-3-phosphocholine (R03438, EC 2.3.1.23). Catalysed by lysophosphatidylcholine acyltransferase / lyso-PAF acetyltransferase: LPCAT1, LPCAT2.
- 1-Organyl-2-lyso-sn-glycero-3-phosphocholine <=> 1-Radyl-2-acyl-sn-glycero-3-phosphocholine. 1-Radyl-2-acyl-sn-glycero-3-phosphocholine + H2O <=> 1-Organyl-2-lyso-sn-glycero-3-phosphocholine + Carboxylate (R07387, EC 3.1.1.4). Catalysed by secretory phospholipase A2: PROCA1, 132764672, 132764938, 132764965, PLA2G12B, 132772064, 132773445, 132776924, 132776926, PLA2G3, PLA2G1B, PLA2G10, 132783315; phospholipase B1, membrane-associated: PLB1; cytosolic phospholipase A2: PLA2G4B, 132766461, 132766485, 132766515, 132766526, 132770722, 132771363, PLA2G4A, 132778046, 132778047, 132778048, 132779609; HRAS-like suppressor 3: 132764394, 132764395, 132764519, 132778624.
- 2-Acetyl-1-alkyl-sn-glycero-3-phosphocholine <=> 1-Organyl-2-lyso-sn-glycero-3-phosphocholine. 2-Acetyl-1-alkyl-sn-glycero-3-phosphocholine + H2O <=> 1-Organyl-2-lyso-sn-glycero-3-phosphocholine + Acetate (R04452, EC 3.1.1.47). Catalysed by platelet-activating factor acetylhydrolase: PAFAH2 (132780718), PLA2G7 (132781221); platelet-activating factor acetylhydrolase IB subunit alpha: PAFAH1B1 (132763473); platelet-activating factor acetylhydrolase IB subunit beta/gamma: 132765069, PAFAH1B3 (132769688), 132775358, PAFAH1B2 (132782351).
- 1,2-Diacyl-sn-glycerol <=> Phosphatidate. ATP + 1,2-Diacyl-sn-glycerol <=> ADP + Phosphatidate (R02240, EC 2.7.1.107). Catalysed by diacylglycerol kinase (ATP): DGKK (132763210), DGKQ (132768107), DGKZ (132768190), DGKA (132768211), DGKE (132768259), DGKG (132770770), DGKD (132770801), DGKH (132771341), DGKI (132775817), DGKB (132778806).
- N-Acetyl-D-glucosamine 6-phosphate <=> D-Glucosamine 6-phosphate. N-Acetyl-D-glucosamine 6-phosphate + H2O <=> D-Glucosamine 6-phosphate + Acetate (R02059, EC 3.5.1.25). Catalysed by N-acetylglucosamine-6-phosphate deacetylase: AMDHD2 (132781872).
- cis-4-Hydroxy-D-proline <=> 1-Pyrroline-4-hydroxy-2-carboxylate. cis-4-Hydroxy-D-proline + Oxygen <=> 1-Pyrroline-4-hydroxy-2-carboxylate + Hydrogen peroxide (R04221, EC 1.4.3.3). Catalysed by D-amino-acid oxidase: DAO.
- 3-(Methylthio)propanoate <=> 1,2-Dihydroxy-5-(methylthio)pent-1-en-3-one. 1,2-Dihydroxy-5-(methylthio)pent-1-en-3-one + Oxygen <=> 3-(Methylthio)propanoate + Formate + CO (R07363, EC 1.13.11.53). Catalysed by 1,2-dihydroxy-3-keto-5-methylthiopentene dioxygenase: ADI1.
- Ethylene oxide <=> Ethylene glycol. Ethylene oxide + H2O <=> Ethylene glycol (R05842, EC 3.3.2.10). Catalysed by soluble epoxide hydrolase / lipid-phosphate phosphatase: EPHX2 (132761640).
- Phytic acid <=> 1-Diphosinositol pentakisphosphate. ATP + Phytic acid <=> ADP + 1-Diphosinositol pentakisphosphate (R05799, EC 2.7.4.24). Catalysed by inositol-hexakisphosphate/diphosphoinositol-pentakisphosphate 1-kinase: PPIP5K1 (132762470), PPIP5K2 (132767180).
- 1-Diphosinositol pentakisphosphate <=> 1D-myo-Inositol 1,5-bis(diphosphate) 2,3,4,6-tetrakisphosphate. ATP + 1-Diphosinositol pentakisphosphate <=> ADP + 1D-myo-Inositol 1,5-bis(diphosphate) 2,3,4,6-tetrakisphosphate (R10548, EC 2.7.4.21). Catalysed by inositol-hexakisphosphate 5-kinase: IP6K1 (132769086), IP6K2 (132769301), IP6K3 (132772658).
- Phytic acid <=> 5-PP-InsP5. ATP + Phytic acid <=> ADP + 5-PP-InsP5 (R09087, EC 2.7.4.21). Catalysed by inositol-hexakisphosphate 5-kinase: IP6K1, IP6K2, IP6K3.
- 5-PP-InsP5 <=> 1D-myo-Inositol 1,5-bis(diphosphate) 2,3,4,6-tetrakisphosphate. ATP + 5-PP-InsP5 <=> ADP + 1D-myo-Inositol 1,5-bis(diphosphate) 2,3,4,6-tetrakisphosphate (R08964, EC 2.7.4.24). Catalysed by inositol-hexakisphosphate/diphosphoinositol-pentakisphosphate 1-kinase: PPIP5K1, PPIP5K2.
- Calcidiol <=> Secalciferol. Calcidiol + 2 Reduced adrenal ferredoxin + 2 H+ + Oxygen <=> Secalciferol + 2 Oxidized adrenal ferredoxin + H2O (R09516, EC 1.14.15.16). Catalysed by vitamin D3 24-hydroxylase: 132773120.
- Calcitriol <=> Calcitetrol. Calcitriol + 2 Reduced adrenal ferredoxin + 2 H+ + Oxygen <=> Calcitetrol + 2 Oxidized adrenal ferredoxin + H2O (R09515, EC 1.14.15.16). Catalysed by vitamin D3 24-hydroxylase: 132773120.
- 1-Acylglycerol <=> 1-Acyl-sn-glycerol 3-phosphate. ATP + 1-Acylglycerol <=> ADP + 1-Acyl-sn-glycerol 3-phosphate (R02757, EC 2.7.1.94). Catalysed by acylglycerol kinase: AGK (132775821).
- 1-Acylglycerol <=> 1,2-Diacyl-sn-glycerol. Acyl-CoA + 1-Acylglycerol <=> CoA + 1,2-Diacyl-sn-glycerol (R03755, EC 2.3.1.22). Catalysed by 2-acylglycerol O-acyltransferase 3: MOGAT3; 2-acylglycerol O-acyltransferase 2: MOGAT2 (132770286), 132777463; 2-acylglycerol O-acyltransferase 1: MOGAT1 (132770676).
- 1-Acylglycerol <=> 1,2-Diacyl-sn-glycerol. 2,3-Dehydroacyl-CoA + 1-Acylglycerol <=> CoA + 1,2-Diacyl-sn-glycerol (R03756, EC 2.3.1.22). Catalysed by 2-acylglycerol O-acyltransferase 3: MOGAT3; 2-acylglycerol O-acyltransferase 2: MOGAT2, 132777463; 2-acylglycerol O-acyltransferase 1: MOGAT1.
- Lactosylceramide <=> Globotriaosylceramide. H2O + Globotriaosylceramide <=> D-Galactose + Lactosylceramide (R05961, EC 3.2.1.22). Catalysed by alpha-galactosidase: GLA.
- Globotriaosylceramide <=> Globoside. H2O + Globoside <=> N-Acetyl-D-galactosamine + Globotriaosylceramide (R05963, EC 3.2.1.52). Catalysed by hexosaminidase: HEXA, HEXB.
- Globoside <=> Galactosylgloboside. UDP-D-galactose + Globoside <=> UDP + Galactosylgloboside (R05964, EC 2.4.1.-). Catalysed by beta-1,3-galactosyltransferase 5: 132771837.
